One subsystem of KBase model GCF_000696485.1, a genome-scale metabolic model of Halomonas campaniensis: 9 reactions and 8 genes.
The model file names no subsystems; reactions are grouped by the subsystem or pathway that their identifiers have in BiGG, VMH, KEGG or MetaCyc, so a group may be only a fragment of its pathway.

- D-Ribulose5-phosphate → Formate + H+ + 3-4-dihydroxy-2-butanone4-phosphate in the cytosol. D-ribulose 5-phosphate formate-lyase (L-3,4-dihydroxybutan-2-one 4-phosphate-forming) (EC 4.1.99.12), encoded by FF32_RS10495 and FF32_RS05135 and FF32_RS18260. KEGG R07281.
- 4--1-D-Ribitylamino-5-aminouracil + 3-4-dihydroxy-2-butanone4-phosphate ⇌ 2 H2O + Phosphate + H+ + 6-7-Dimethyl-8--1-D-ribityllumazine in the cytosol. 5-amino-6-(D-ribitylamino)uracil butanedionetransferase (EC 2.5.1.78), encoded by FF32_RS03520 and FF32_RS18255. KEGG R04457.
- H+ + 2 6-7-Dimethyl-8--1-D-ribityllumazine → Riboflavin + 4--1-D-Ribitylamino-5-aminouracil in the cytosol. 6,7-Dimethyl-8-(1-D-ribityl)lumazine:6,7-dimethyl-8-(1-D-ribityl)lumazine 2,3-butanediyltransferase (EC 2.5.1.9), encoded by FF32_RS13780. KEGG R00066.
- ATP + Riboflavin ⇌ ADP + FMN + H+ in the cytosol. ATP:riboflavin 5'-phosphotransferase (EC 2.7.1.26), encoded by FF32_RS03065. KEGG R00549.
- ATP + FMN → PPi + FAD in the cytosol. ATP:FMN adenylyltransferase (EC 2.7.7.2), encoded by FF32_RS03065. KEGG R00161.
- 3 H2O + GTP → PPi + Formate + 3 H+ + 2,5-Diamino-6-(5'-phosphoribosylamino)-4-pyrimidineone in the cytosol. GTP 7,8-8,9-dihydrolase (diphosphate-forming) (EC 3.5.4.25), encoded by FF32_RS10495 and FF32_RS05135 and FF32_RS18260. KEGG R00425.
- H2O + H+ + 2,5-Diamino-6-(5'-phosphoribosylamino)-4-pyrimidineone → NH3 + 5-Amino-6--5-phosphoribosylaminouracil in the cytosol. 2,5-Diamino-6-hydroxy-4-(5-phosphoribosylamino)-pyrimidine 2-aminohydrolase (EC 3.5.4.26), encoded by FF32_RS18265. KEGG R03459.
- NADP + 5-Amino-6--5-phosphoribitylaminouracil ⇌ NADPH + H+ + 5-Amino-6--5-phosphoribosylaminouracil in the cytosol. 5-amino-6-(5-phosphoribitylamino)uracil:NADP+ 1'-oxidoreductase (EC 1.1.1.193), encoded by FF32_RS18265. KEGG R03458.
- H2O + 5-Amino-6--5-phosphoribitylaminouracil → Phosphate + 4--1-D-Ribitylamino-5-aminouracil in the cytosol. pyrimidine phosphatase (EC 3.1.3.-, 3.1.3.104), no gene assigned. KEGG R07280.

Subsystem: Riboflavin metabolism